One subsystem of SRR9219985.asm1 (Gibbons-Lab/2021_microbiome_course_data), a genome-scale metabolic model of an organism or community that the file does not name: 8 reactions and 3 genes.
The model file names no subsystems; reactions are grouped by the subsystem or pathway that their identifiers have in BiGG, VMH, KEGG or MetaCyc, so a group may be only a fragment of its pathway.

reaction | equation | compartment | EC | gene rule | PMID
FMN dependent monooxygenase  ethanesulfonate | Ethanesulfonate + Flavin mononucleotide reduced C17H21N4O9P + O2 → Acetaldehyde + FMN C17H19N4O9P + H2O + H+ + Sulfite | cytosol | - | k141_0_27 | -
Sulfite reductase  NADPH2 | 3 H2O + Hydrogen sulfide + 3 NADP+ ⇌ 5 H+ + 3 NADPH + Sulfite | cytosol | 1.8.1.2 | k141_156_41 or k141_156_42 | -
FMN dependent monooxygenase  butanesulfonate | Butanesulfonate + Flavin mononucleotide reduced C17H21N4O9P + O2 → Butanal + FMN C17H19N4O9P + H2O + H+ + Sulfite | cytosol | - | k141_0_27 | -
FMN dependent monooxygenase  hexanesulfonate | Flavin mononucleotide reduced C17H21N4O9P + Hexanesulfonate + O2 → FMN C17H19N4O9P + H2O + H+ + Hexanal + Sulfite | cytosol | - | k141_0_27 | -
FMN dependent monooxygenase  taurine | Flavin mononucleotide reduced C17H21N4O9P + O2 + Taurine → Aminoacetaldehyde C2H5NO + FMN C17H19N4O9P + H2O + H+ + Sulfite | cytosol | - | k141_0_27 | -
FMN dependent monooxygenase  sulfoacetate | Flavin mononucleotide reduced C17H21N4O9P + O2 + Sulfoacetate → FMN C17H19N4O9P + Glyoxylate + H2O + H+ + Sulfite | cytosol | - | k141_0_27 | -
FMN dependent monooxygenase  isethionate | Flavin mononucleotide reduced C17H21N4O9P + Isethionate + O2 → FMN C17H19N4O9P + Glycolaldehyde + H2O + H+ + Sulfite | cytosol | - | k141_0_27 | -
FmnRD dependent monooxygenase  methanesulfonate | Flavin mononucleotide reduced C17H21N4O9P + Methanesulfonate + O2 → Formaldehyde + FMN C17H19N4O9P + H2O + H+ + Sulfite | cytosol | - | k141_0_27 | -

Genes: k141_0_27, k141_156_41, k141_156_42

Subsystem: Phosphate and sulfur